Fatty acid metabolism - Pteronotus mesoamericanus (Parnell's mustached bat) (part 1 of 2)
KEGG pathway ppam01212
Organism: Pteronotus mesoamericanus (Parnell's mustached bat) (Eukaryotes > Animals > Mammals > Chiroptera)
Derived from the reference map by orthology, which does not show that the pathway is active here.
Class: Pathway map

## Fatty acid biosynthesis, elongation (module M00083, complete in this genome)
1) Acetyl-[acyl-carrier protein] + Malonyl-[acyl-carrier protein] => Acetoacetyl-[acp]. Acetyl-[acyl-carrier protein] + Malonyl-[acyl-carrier protein] <=> Acetoacetyl-[acp] + CO2 + Acyl-carrier protein (R04355, EC 2.3.1.179, 2.3.1.85). Catalysed by fatty acid synthase, animal type: FASN (129086438); 3-oxoacyl-[acyl-carrier-protein] synthase II: OXSM (129088495).
2) Acetoacetyl-[acp] => (3R)-3-Hydroxybutanoyl-[acyl-carrier protein]. (3R)-3-Hydroxybutanoyl-[acyl-carrier protein] + NADP+ <=> Acetoacetyl-[acp] + NADPH + H+ (R04533, EC 2.3.1.85, 1.1.1.-). Catalysed by fatty acid synthase, animal type: FASN; carbonyl reductase 4 / 3-oxoacyl-[acyl-carrier protein] reductase beta subunit: CBR4 (129072568).
3) (3R)-3-Hydroxybutanoyl-[acyl-carrier protein] => But-2-enoyl-[acyl-carrier protein]. (3R)-3-Hydroxybutanoyl-[acyl-carrier protein] <=> But-2-enoyl-[acyl-carrier protein] + H2O (R04428, EC 2.3.1.85, 4.2.1.-). Catalysed by fatty acid synthase, animal type: FASN; 3-hydroxyacyl-thioester dehydratase, animal type: HTD2 (129088429).
4) But-2-enoyl-[acyl-carrier protein] => Butyryl-[acp]. Butyryl-[acp] + NADP+ <=> But-2-enoyl-[acyl-carrier protein] + NADPH + H+ (R04430, EC 2.3.1.85, 1.3.1.-). Catalysed by fatty acid synthase, animal type: FASN; mitochondrial enoyl-[acyl-carrier protein] reductase / trans-2-enoyl-CoA reductase: MECR (129069245).
5) Butyryl-[acp] + Malonyl-[acyl-carrier protein] => 3-Oxohexanoyl-[acp]. Butyryl-[acp] + Malonyl-[acyl-carrier protein] <=> 3-Oxohexanoyl-[acp] + CO2 + Acyl-carrier protein (R04952, EC 2.3.1.179, 2.3.1.85). Catalysed by fatty acid synthase, animal type: FASN; 3-oxoacyl-[acyl-carrier-protein] synthase II: OXSM.
6) 3-Oxohexanoyl-[acp] => (3R)-3-Hydroxyhexanoyl-[acyl-carrier protein]. (3R)-3-Hydroxyhexanoyl-[acyl-carrier protein] + NADP+ <=> 3-Oxohexanoyl-[acp] + NADPH + H+ (R04953, EC 2.3.1.85, 1.1.1.-). Catalysed by fatty acid synthase, animal type: FASN; carbonyl reductase 4 / 3-oxoacyl-[acyl-carrier protein] reductase beta subunit: CBR4.
7) (3R)-3-Hydroxyhexanoyl-[acyl-carrier protein] => trans-Hex-2-enoyl-[acp]. (3R)-3-Hydroxyhexanoyl-[acyl-carrier protein] <=> trans-Hex-2-enoyl-[acp] + H2O (R04954, EC 2.3.1.85, 4.2.1.-). Catalysed by fatty acid synthase, animal type: FASN; 3-hydroxyacyl-thioester dehydratase, animal type: HTD2.
8) trans-Hex-2-enoyl-[acp] => Hexanoyl-[acp]. Hexanoyl-[acp] + NADP+ <=> trans-Hex-2-enoyl-[acp] + NADPH + H+ (R04956, EC 2.3.1.85, 1.3.1.-). Catalysed by fatty acid synthase, animal type: FASN; mitochondrial enoyl-[acyl-carrier protein] reductase / trans-2-enoyl-CoA reductase: MECR.
9) Hexanoyl-[acp] + Malonyl-[acyl-carrier protein] => 3-Oxooctanoyl-[acp]. Hexanoyl-[acp] + Malonyl-[acyl-carrier protein] <=> 3-Oxooctanoyl-[acp] + CO2 + Acyl-carrier protein (R04957, EC 2.3.1.179, 2.3.1.85). Catalysed by fatty acid synthase, animal type: FASN; 3-oxoacyl-[acyl-carrier-protein] synthase II: OXSM.
10) 3-Oxooctanoyl-[acp] => (3R)-3-Hydroxyoctanoyl-[acyl-carrier protein]. (3R)-3-Hydroxyoctanoyl-[acyl-carrier protein] + NADP+ <=> 3-Oxooctanoyl-[acp] + NADPH + H+ (R04536, EC 2.3.1.85, 1.1.1.-). Catalysed by fatty acid synthase, animal type: FASN; carbonyl reductase 4 / 3-oxoacyl-[acyl-carrier protein] reductase beta subunit: CBR4.
11) (3R)-3-Hydroxyoctanoyl-[acyl-carrier protein] => trans-Oct-2-enoyl-[acp]. (3R)-3-Hydroxyoctanoyl-[acyl-carrier protein] <=> trans-Oct-2-enoyl-[acp] + H2O (R04537, EC 2.3.1.85, 4.2.1.-). Catalysed by fatty acid synthase, animal type: FASN; 3-hydroxyacyl-thioester dehydratase, animal type: HTD2.
12) trans-Oct-2-enoyl-[acp] => Octanoyl-[acp]. Octanoyl-[acp] + NADP+ <=> trans-Oct-2-enoyl-[acp] + NADPH + H+ (R04959, EC 2.3.1.85, 1.3.1.-). Catalysed by fatty acid synthase, animal type: FASN; mitochondrial enoyl-[acyl-carrier protein] reductase / trans-2-enoyl-CoA reductase: MECR.
13) Octanoyl-[acp] + Malonyl-[acyl-carrier protein] => 3-Oxodecanoyl-[acp]. Octanoyl-[acp] + Malonyl-[acyl-carrier protein] <=> 3-Oxodecanoyl-[acp] + CO2 + Acyl-carrier protein (R04960, EC 2.3.1.179, 2.3.1.85). Catalysed by fatty acid synthase, animal type: FASN; 3-oxoacyl-[acyl-carrier-protein] synthase II: OXSM.
14) 3-Oxodecanoyl-[acp] => (3R)-3-Hydroxydecanoyl-[acyl-carrier protein]. (3R)-3-Hydroxydecanoyl-[acyl-carrier protein] + NADP+ <=> 3-Oxodecanoyl-[acp] + NADPH (R04534, EC 2.3.1.85, 1.1.1.-). Catalysed by fatty acid synthase, animal type: FASN; carbonyl reductase 4 / 3-oxoacyl-[acyl-carrier protein] reductase beta subunit: CBR4.
15) (3R)-3-Hydroxydecanoyl-[acyl-carrier protein] => trans-Dec-2-enoyl-[acp]. (3R)-3-Hydroxydecanoyl-[acyl-carrier protein] <=> trans-Dec-2-enoyl-[acp] + H2O (R04535, EC 2.3.1.85, 4.2.1.-). Catalysed by fatty acid synthase, animal type: FASN; 3-hydroxyacyl-thioester dehydratase, animal type: HTD2.
16) trans-Dec-2-enoyl-[acp] => Decanoyl-[acp]. Decanoyl-[acp] + NADP+ <=> trans-Dec-2-enoyl-[acp] + NADPH + H+ (R04962, EC 2.3.1.85, 1.3.1.-). Catalysed by fatty acid synthase, animal type: FASN; mitochondrial enoyl-[acyl-carrier protein] reductase / trans-2-enoyl-CoA reductase: MECR.
17) Decanoyl-[acp] + Malonyl-[acyl-carrier protein] => 3-Oxododecanoyl-[acp]. Decanoyl-[acp] + Malonyl-[acyl-carrier protein] <=> 3-Oxododecanoyl-[acp] + CO2 + Acyl-carrier protein (R04963, EC 2.3.1.179, 2.3.1.85). Catalysed by fatty acid synthase, animal type: FASN; 3-oxoacyl-[acyl-carrier-protein] synthase II: OXSM.
18) 3-Oxododecanoyl-[acp] => (3R)-3-Hydroxydodecanoyl-[acyl-carrier protein]. (3R)-3-Hydroxydodecanoyl-[acyl-carrier protein] + NADP+ <=> 3-Oxododecanoyl-[acp] + NADPH + H+ (R04964, EC 2.3.1.85, 1.1.1.-). Catalysed by fatty acid synthase, animal type: FASN; carbonyl reductase 4 / 3-oxoacyl-[acyl-carrier protein] reductase beta subunit: CBR4.
19) (3R)-3-Hydroxydodecanoyl-[acyl-carrier protein] => trans-Dodec-2-enoyl-[acp]. (3R)-3-Hydroxydodecanoyl-[acyl-carrier protein] <=> trans-Dodec-2-enoyl-[acp] + H2O (R04965, EC 2.3.1.85, 4.2.1.-). Catalysed by fatty acid synthase, animal type: FASN; 3-hydroxyacyl-thioester dehydratase, animal type: HTD2.
20) trans-Dodec-2-enoyl-[acp] => Dodecanoyl-[acyl-carrier protein]. Dodecanoyl-[acyl-carrier protein] + NADP+ <=> trans-Dodec-2-enoyl-[acp] + NADPH + H+ (R04725, EC 2.3.1.85, 1.3.1.-). Catalysed by fatty acid synthase, animal type: FASN; mitochondrial enoyl-[acyl-carrier protein] reductase / trans-2-enoyl-CoA reductase: MECR.
21) Dodecanoyl-[acyl-carrier protein] + Malonyl-[acyl-carrier protein] => 3-Oxotetradecanoyl-[acp]. Dodecanoyl-[acyl-carrier protein] + Malonyl-[acyl-carrier protein] <=> 3-Oxotetradecanoyl-[acp] + CO2 + Acyl-carrier protein (R04726, EC 2.3.1.179, 2.3.1.85). Catalysed by fatty acid synthase, animal type: FASN; 3-oxoacyl-[acyl-carrier-protein] synthase II: OXSM.
22) 3-Oxotetradecanoyl-[acp] => (3R)-3-Hydroxytetradecanoyl-[acyl-carrier protein]. (3R)-3-Hydroxytetradecanoyl-[acyl-carrier protein] + NADP+ <=> 3-Oxotetradecanoyl-[acp] + NADPH + H+ (R04566, EC 2.3.1.85, 1.1.1.-). Catalysed by fatty acid synthase, animal type: FASN; carbonyl reductase 4 / 3-oxoacyl-[acyl-carrier protein] reductase beta subunit: CBR4.
23) (3R)-3-Hydroxytetradecanoyl-[acyl-carrier protein] => trans-Tetradec-2-enoyl-[acp]. (3R)-3-Hydroxytetradecanoyl-[acyl-carrier protein] <=> trans-Tetradec-2-enoyl-[acp] + H2O (R04568, EC 2.3.1.85, 4.2.1.-). Catalysed by fatty acid synthase, animal type: FASN; 3-hydroxyacyl-thioester dehydratase, animal type: HTD2.
24) trans-Tetradec-2-enoyl-[acp] => Tetradecanoyl-[acp]. Tetradecanoyl-[acp] + NADP+ <=> trans-Tetradec-2-enoyl-[acp] + NADPH + H+ (R04967, EC 2.3.1.85, 1.3.1.-). Catalysed by fatty acid synthase, animal type: FASN; mitochondrial enoyl-[acyl-carrier protein] reductase / trans-2-enoyl-CoA reductase: MECR.
25) Tetradecanoyl-[acp] + Malonyl-[acyl-carrier protein] => 3-Oxohexadecanoyl-[acp]. Tetradecanoyl-[acp] + Malonyl-[acyl-carrier protein] <=> 3-Oxohexadecanoyl-[acp] + CO2 + Acyl-carrier protein (R04968, EC 2.3.1.179, 2.3.1.85). Catalysed by fatty acid synthase, animal type: FASN; 3-oxoacyl-[acyl-carrier-protein] synthase II: OXSM.
26) 3-Oxohexadecanoyl-[acp] => (3R)-3-Hydroxypalmitoyl-[acyl-carrier protein]. (3R)-3-Hydroxypalmitoyl-[acyl-carrier protein] + NADP+ <=> 3-Oxohexadecanoyl-[acp] + NADPH + H+ (R04543, EC 2.3.1.85, 1.1.1.-). Catalysed by fatty acid synthase, animal type: FASN; carbonyl reductase 4 / 3-oxoacyl-[acyl-carrier protein] reductase beta subunit: CBR4.
27) (3R)-3-Hydroxypalmitoyl-[acyl-carrier protein] => trans-Hexadec-2-enoyl-[acp]. (3R)-3-Hydroxypalmitoyl-[acyl-carrier protein] <=> trans-Hexadec-2-enoyl-[acp] + H2O (R04544, EC 2.3.1.85, 4.2.1.-). Catalysed by fatty acid synthase, animal type: FASN; 3-hydroxyacyl-thioester dehydratase, animal type: HTD2.
28) trans-Hexadec-2-enoyl-[acp] => Hexadecanoyl-[acp]. Hexadecanoyl-[acp] + NADP+ <=> trans-Hexadec-2-enoyl-[acp] + NADPH + H+ (R04970, EC 2.3.1.85, 1.3.1.-). Catalysed by fatty acid synthase, animal type: FASN; mitochondrial enoyl-[acyl-carrier protein] reductase / trans-2-enoyl-CoA reductase: MECR.

## beta-Oxidation (module M00087, complete in this genome)
1) Palmitoyl-CoA => trans-Hexadec-2-enoyl-CoA. Palmitoyl-CoA + FAD <=> trans-Hexadec-2-enoyl-CoA + FADH2 (R01279, EC 1.3.3.6, 1.3.8.7, 1.3.8.8, 1.3.8.9). Catalysed by acyl-CoA oxidase: ACOX3 (129077504), ACOX1 (129086569); acyl-CoA dehydrogenase: ACADM (129065619); long-chain-acyl-CoA dehydrogenase: ACADL (129080376); very long chain acyl-CoA dehydrogenase: ACADVL (129072309).
2) trans-Hexadec-2-enoyl-CoA <=> (S)-3-Hydroxyhexadecanoyl-CoA. (S)-3-Hydroxyhexadecanoyl-CoA <=> trans-Hexadec-2-enoyl-CoA + H2O (R04738, EC 4.2.1.17). Catalysed by enoyl-CoA hydratase: ECHS1 (129079549); enoyl-CoA hydratase / 3-hydroxyacyl-CoA dehydrogenase / 3,2-trans-enoyl-CoA isomerase: EHHADH (129079845); enoyl-CoA hydratase / long-chain 3-hydroxyacyl-CoA dehydrogenase: HADHA (129067140).
3) (S)-3-Hydroxyhexadecanoyl-CoA <=> 3-Oxopalmitoyl-CoA. (S)-3-Hydroxyhexadecanoyl-CoA + NAD+ <=> 3-Oxopalmitoyl-CoA + NADH + H+ (R04737, EC 1.1.1.211, 1.1.1.35). Catalysed by 3-hydroxyacyl-CoA dehydrogenase: HADH (129085300); enoyl-CoA hydratase / 3-hydroxyacyl-CoA dehydrogenase / 3,2-trans-enoyl-CoA isomerase: EHHADH; enoyl-CoA hydratase / long-chain 3-hydroxyacyl-CoA dehydrogenase: HADHA.
4) 3-Oxopalmitoyl-CoA <=> Tetradecanoyl-CoA + Acetyl-CoA. Tetradecanoyl-CoA + Acetyl-CoA <=> CoA + 3-Oxopalmitoyl-CoA (R03991, EC 2.3.1.16). Catalysed by acetyl-CoA acyltransferase 2: ACAA2 (129078713); acetyl-CoA acyltransferase: HADHB (129067150); acetyl-CoA acyltransferase 1: ACAA1 (129087934).
5) Tetradecanoyl-CoA => trans-Tetradec-2-enoyl-CoA. Tetradecanoyl-CoA + FAD <=> trans-Tetradec-2-enoyl-CoA + FADH2 (R03990, EC 1.3.3.6, 1.3.8.7, 1.3.8.8, 1.3.8.9). Catalysed by acyl-CoA oxidase: ACOX3, ACOX1; acyl-CoA dehydrogenase: ACADM; long-chain-acyl-CoA dehydrogenase: ACADL; very long chain acyl-CoA dehydrogenase: ACADVL.
6) trans-Tetradec-2-enoyl-CoA <=> (S)-3-Hydroxytetradecanoyl-CoA. (S)-3-Hydroxytetradecanoyl-CoA <=> trans-Tetradec-2-enoyl-CoA + H2O (R04740, EC 4.2.1.17). Catalysed by enoyl-CoA hydratase: ECHS1; enoyl-CoA hydratase / 3-hydroxyacyl-CoA dehydrogenase / 3,2-trans-enoyl-CoA isomerase: EHHADH; enoyl-CoA hydratase / long-chain 3-hydroxyacyl-CoA dehydrogenase: HADHA.
7) (S)-3-Hydroxytetradecanoyl-CoA <=> 3-Oxotetradecanoyl-CoA. (S)-3-Hydroxytetradecanoyl-CoA + NAD+ <=> 3-Oxotetradecanoyl-CoA + NADH (R04739, EC 1.1.1.211, 1.1.1.35). Catalysed by 3-hydroxyacyl-CoA dehydrogenase: HADH; enoyl-CoA hydratase / 3-hydroxyacyl-CoA dehydrogenase / 3,2-trans-enoyl-CoA isomerase: EHHADH; enoyl-CoA hydratase / long-chain 3-hydroxyacyl-CoA dehydrogenase: HADHA.
8) 3-Oxotetradecanoyl-CoA <=> Lauroyl-CoA + Acetyl-CoA. Lauroyl-CoA + Acetyl-CoA <=> CoA + 3-Oxotetradecanoyl-CoA (R03858, EC 2.3.1.16). Catalysed by acetyl-CoA acyltransferase 2: ACAA2; acetyl-CoA acyltransferase: HADHB; acetyl-CoA acyltransferase 1: ACAA1.
9) Lauroyl-CoA => 2-trans-Dodecenoyl-CoA. Lauroyl-CoA + FAD <=> 2-trans-Dodecenoyl-CoA + FADH2 (R03857, EC 1.3.3.6, 1.3.8.7, 1.3.8.8). Catalysed by acyl-CoA oxidase: ACOX3, ACOX1; acyl-CoA dehydrogenase: ACADM; long-chain-acyl-CoA dehydrogenase: ACADL.
10) 2-trans-Dodecenoyl-CoA <=> (S)-3-Hydroxydodecanoyl-CoA. (S)-3-Hydroxydodecanoyl-CoA <=> 2-trans-Dodecenoyl-CoA + H2O (R04170, EC 4.2.1.17). Catalysed by enoyl-CoA hydratase: ECHS1; enoyl-CoA hydratase / 3-hydroxyacyl-CoA dehydrogenase / 3,2-trans-enoyl-CoA isomerase: EHHADH; enoyl-CoA hydratase / long-chain 3-hydroxyacyl-CoA dehydrogenase: HADHA.
11) (S)-3-Hydroxydodecanoyl-CoA <=> 3-Oxododecanoyl-CoA. (S)-3-Hydroxydodecanoyl-CoA + NAD+ <=> 3-Oxododecanoyl-CoA + NADH + H+ (R04741, EC 1.1.1.211, 1.1.1.35). Catalysed by 3-hydroxyacyl-CoA dehydrogenase: HADH; enoyl-CoA hydratase / 3-hydroxyacyl-CoA dehydrogenase / 3,2-trans-enoyl-CoA isomerase: EHHADH; enoyl-CoA hydratase / long-chain 3-hydroxyacyl-CoA dehydrogenase: HADHA.
12) 3-Oxododecanoyl-CoA <=> Decanoyl-CoA + Acetyl-CoA. Decanoyl-CoA + Acetyl-CoA <=> CoA + 3-Oxododecanoyl-CoA (R04742, EC 2.3.1.16). Catalysed by acetyl-CoA acyltransferase 2: ACAA2; acetyl-CoA acyltransferase: HADHB; acetyl-CoA acyltransferase 1: ACAA1.
13) Decanoyl-CoA => trans-Dec-2-enoyl-CoA. Decanoyl-CoA + FAD <=> trans-Dec-2-enoyl-CoA + FADH2 (R04754, EC 1.3.3.6, 1.3.8.7, 1.3.8.8). Catalysed by acyl-CoA oxidase: ACOX3, ACOX1; acyl-CoA dehydrogenase: ACADM; long-chain-acyl-CoA dehydrogenase: ACADL.
14) trans-Dec-2-enoyl-CoA <=> (S)-Hydroxydecanoyl-CoA. (S)-Hydroxydecanoyl-CoA <=> trans-Dec-2-enoyl-CoA + H2O (R04744, EC 4.2.1.17). Catalysed by enoyl-CoA hydratase: ECHS1; enoyl-CoA hydratase / 3-hydroxyacyl-CoA dehydrogenase / 3,2-trans-enoyl-CoA isomerase: EHHADH; enoyl-CoA hydratase / long-chain 3-hydroxyacyl-CoA dehydrogenase: HADHA.
15) (S)-Hydroxydecanoyl-CoA <=> 3-Oxodecanoyl-CoA. (S)-Hydroxydecanoyl-CoA + NAD+ <=> 3-Oxodecanoyl-CoA + NADH + H+ (R04743, EC 1.1.1.211, 1.1.1.35). Catalysed by 3-hydroxyacyl-CoA dehydrogenase: HADH; enoyl-CoA hydratase / 3-hydroxyacyl-CoA dehydrogenase / 3,2-trans-enoyl-CoA isomerase: EHHADH; enoyl-CoA hydratase / long-chain 3-hydroxyacyl-CoA dehydrogenase: HADHA.
16) 3-Oxodecanoyl-CoA <=> Octanoyl-CoA + Acetyl-CoA. Octanoyl-CoA + Acetyl-CoA <=> CoA + 3-Oxodecanoyl-CoA (R03778, EC 2.3.1.16). Catalysed by acetyl-CoA acyltransferase 2: ACAA2; acetyl-CoA acyltransferase: HADHB; acetyl-CoA acyltransferase 1: ACAA1.
17) Octanoyl-CoA => trans-Oct-2-enoyl-CoA. Octanoyl-CoA + FAD <=> trans-Oct-2-enoyl-CoA + FADH2 (R03777, EC 1.3.3.6, 1.3.8.7, 1.3.8.8). Catalysed by acyl-CoA oxidase: ACOX3, ACOX1; acyl-CoA dehydrogenase: ACADM; long-chain-acyl-CoA dehydrogenase: ACADL.
18) trans-Oct-2-enoyl-CoA <=> (S)-3-Hydroxyoctanoyl-CoA. (S)-3-Hydroxyoctanoyl-CoA <=> trans-Oct-2-enoyl-CoA + H2O (R04746, EC 4.2.1.17). Catalysed by enoyl-CoA hydratase: ECHS1; enoyl-CoA hydratase / 3-hydroxyacyl-CoA dehydrogenase / 3,2-trans-enoyl-CoA isomerase: EHHADH; enoyl-CoA hydratase / long-chain 3-hydroxyacyl-CoA dehydrogenase: HADHA.
19) (S)-3-Hydroxyoctanoyl-CoA <=> 3-Oxooctanoyl-CoA. (S)-3-Hydroxyoctanoyl-CoA + NAD+ <=> 3-Oxooctanoyl-CoA + NADH + H+ (R04745, EC 1.1.1.211, 1.1.1.35). Catalysed by 3-hydroxyacyl-CoA dehydrogenase: HADH; enoyl-CoA hydratase / 3-hydroxyacyl-CoA dehydrogenase / 3,2-trans-enoyl-CoA isomerase: EHHADH; enoyl-CoA hydratase / long-chain 3-hydroxyacyl-CoA dehydrogenase: HADHA.
20) 3-Oxooctanoyl-CoA <=> Hexanoyl-CoA + Acetyl-CoA. Hexanoyl-CoA + Acetyl-CoA <=> CoA + 3-Oxooctanoyl-CoA (R04747, EC 2.3.1.16). Catalysed by acetyl-CoA acyltransferase 2: ACAA2; acetyl-CoA acyltransferase: HADHB; acetyl-CoA acyltransferase 1: ACAA1.
21) Hexanoyl-CoA => trans-Hex-2-enoyl-CoA. Hexanoyl-CoA + FAD <=> trans-Hex-2-enoyl-CoA + FADH2 (R04751, EC 1.3.3.6, 1.3.8.1, 1.3.8.5, 1.3.8.7, 1.3.8.8). Catalysed by acyl-CoA oxidase: ACOX3, ACOX1; butyryl-CoA dehydrogenase: ACADS (129087127); acyl-CoA dehydrogenase: ACADM; long-chain-acyl-CoA dehydrogenase: ACADL; short-chain 2-methylacyl-CoA dehydrogenase: ACADSB (129077237).
22) trans-Hex-2-enoyl-CoA <=> (S)-Hydroxyhexanoyl-CoA. (S)-Hydroxyhexanoyl-CoA <=> trans-Hex-2-enoyl-CoA + H2O (R04749, EC 4.2.1.17). Catalysed by enoyl-CoA hydratase: ECHS1; enoyl-CoA hydratase / 3-hydroxyacyl-CoA dehydrogenase / 3,2-trans-enoyl-CoA isomerase: EHHADH; enoyl-CoA hydratase / long-chain 3-hydroxyacyl-CoA dehydrogenase: HADHA.
23) (S)-Hydroxyhexanoyl-CoA <=> 3-Oxohexanoyl-CoA. (S)-Hydroxyhexanoyl-CoA + NAD+ <=> 3-Oxohexanoyl-CoA + NADH + H+ (R04748, EC 1.1.1.211, 1.1.1.35). Catalysed by 3-hydroxyacyl-CoA dehydrogenase: HADH; enoyl-CoA hydratase / 3-hydroxyacyl-CoA dehydrogenase / 3,2-trans-enoyl-CoA isomerase: EHHADH; enoyl-CoA hydratase / long-chain 3-hydroxyacyl-CoA dehydrogenase: HADHA.
